Phosphonate and phosphinate metabolism in Sphaerochaeta globosa (strain ATCC BAA-1886 / DSM 22777 / Buddy)
Subsystem of Path2Models BMID000000141639, a genome-scale metabolic model of Sphaerochaeta globosa (strain ATCC BAA-1886 / DSM 22777 / Buddy). It holds 3 reactions and 3 genes.
The model assigns no subsystems; reactions are grouped by the KEGG pathway of their KEGG reaction, so a group may be only a fragment of its pathway. Arrows are two-way because the pipeline did not curate directions.

reaction | equation | compartment | EC | gene rule | PMID
MNXR57192_i: phosphoenolpyruvate 2,3-phosphonomutase | H(+) + phosphoenolpyruvate <=> 3-phosphonatopyruvate | intracellular | 5.4.2.9 | SpiBuddy_0272 | -
MNXR18463_i: acetyl-CoA:demethylphosphinothricin N-acetyltransferase | H(+) + CoA + N-acetyl demethylphosphinothricin <=> acetyl-CoA(4-) + demethyl-phosphinothricin | intracellular | 2.3.1.- | SpiBuddy_0635 | -
R10205_i: alpha-D-Ribose-1,2-cyclic-phosphate-5-phosphate + H2O <=> D-Ribose 1,5-bisphosphate | kegg_C20440 + H2O <=> alpha-D-ribose 1,5-bisphosphate | intracellular | 3.1.4.55 | SpiBuddy_0814 | -